Drug metabolism in Streptococcus agalactiae STIR CD 22
Subsystem of AGORA2 Streptococcus agalactiae STIR CD 22, a genome-scale metabolic model of Streptococcus agalactiae STIR CD 22, version 2.01. It holds 171 reactions and 2 genes.

reaction | equation | compartment | EC | gene rule | PMID
1-hydroxy S-ibuprofen beta-glucuronidase | 1-hydroxy S-ibuprofen-glucuronide + H2O -> 1-hydroxy S-ibuprofen + D-glucuronate + H+ | cytosol | - | 1154850.3.520_56.peg | -
1-OH-midazolam-glucuronide beta-glucuronidase | 1-OH-midazolam-glucuronide + H2O -> 1-OH-midazolam + D-glucuronate | cytosol | - | 1154850.3.520_56.peg | -
2-hydroxy-atorvastatin-acyl-glucuronide beta-glucuronidase | 2-hydroxy-atorvastatin-acyl-glucuronide + H2O -> 2-hydroxy-atorvastatin-acid / ortho-hydroxy-atorvastatin acid + D-glucuronate + H+ | cytosol | - | 1154850.3.520_56.peg | -
2-hydroxy-atorvastatin-lactone-glucuronide beta-glucuronidase | 2-hydroxy-atorvastatin-lactone-glucuronide + H2O -> 2-hydroxy-atorvastatin-lactone / ortho-hydroxy-atorvastatin lactone + D-glucuronate | cytosol | - | 1154850.3.520_56.peg | -
2-hydroxy-S-ibuprofen beta-glucuronidase | 2-hydroxy S-ibuprofen-glucuronide + H2O -> 2-hydroxy-S-ibuprofen + D-glucuronate + H+ | cytosol | - | 1154850.3.520_56.peg | -
2-Hydroxy Carbamazepine Glucuronide beta-glucuronidase | 2-Hydroxy Carbamazepine Glucuronide + H2O -> 2-Hydroxycarbamazepine + D-glucuronate | cytosol | - | 1154850.3.520_56.peg | -
2-Hydroxymetronidazole Glucuronide beta-glucuronidase | 2-Hydroxymetronidazole Glucuronide + H2O -> 2-Hydroxymetronidazole + D-glucuronate | cytosol | - | 1154850.3.520_56.peg | -
3-hydroxy S-ibuprofen beta-glucuronidase | 3-hydroxy S-ibuprofen-glucuronide + H2O -> 3-hydroxy S-ibuprofen + D-glucuronate + H+ | cytosol | - | 1154850.3.520_56.peg | -
3-Hydroxy Carbamazepine Glucuronide beta-glucuronidase | 3-Hydroxy Carbamazepine Glucuronide + H2O -> 3-Hydroxycarbamazepine + D-glucuronate | cytosol | - | 1154850.3.520_56.peg | -
3-Hydroxydesloratadine Glucuronide beta-glucuronidase | 3-Hydroxydesloratadine Glucuronide + H2O -> 3-Hydroxydesloratadine + D-glucuronate | cytosol | - | 1154850.3.520_56.peg | -
3-Hydroxy N-Desethylamiodarone Glucuronide (3-Hydroxy_MDEA_Glc) (M15) beta-glucuronidase | 3-Hydroxy N-Desethylamiodarone Glucuronide (3-Hydroxy_MDEA_Glc) (M15) + H2O -> 3-Hydroxy N-Desethylamiodarone (3-Hydroxy_MDEA) (M8) + D-glucuronate | cytosol | - | 1154850.3.520_56.peg | -
3-Hydroxymorphinan O-Glucuronide beta-glucuronidase | 3-Hydroxymorphinan O-Glucuronide + H2O -> 3-Hydroxymorphinan + D-glucuronate | cytosol | - | 1154850.3.520_56.peg | -
4-Dehydroxytempol 1-O-Glucuronide beta-glucuronidase | 4-Dehydroxytempol 1-O-Glucuronide + H2O -> 4-Dehydroxytempol + D-glucuronate + H+ | cytosol | - | 1154850.3.520_56.peg | -
4-OH-midazolam-glucuronide beta-glucuronidase | 4-OH-midazolam-glucuronide + H2O -> 4-OH-midazolam + D-glucuronate | cytosol | - | 1154850.3.520_56.peg | -
4-Hydroxydiclofenac Glucuronide beta-glucuronidase | 4-Hydroxydiclofenac Glucuronide + H2O -> 4-Hydroxydiclofenac + D-glucuronate + H+ | cytosol | - | 1154850.3.520_56.peg | -
4-Hydroxybenzyl Ketoprofen Glucuronide beta-glucuronidase | 4-Hydroxybenzyl Ketoprofen Glucuronide + H2O -> 4-Hydroxybenzyl Ketoprofen + D-glucuronate + H+ | cytosol | - | 1154850.3.520_56.peg | -
4-Hydroxy Levamisole Glucuronide beta-glucuronidase | 4-Hydroxy Levamisole Glucuronide + H2O -> 4-Hydroxy Levamisole (M1) + D-glucuronate | cytosol | - | 1154850.3.520_56.peg | -
4-Hydroxymethamphetamine Glucuronide beta-glucuronidase | 4-Hydroxymethamphetamine Glucuronide + H2O -> 4-Hydroxymethamphetamine + D-glucuronate + H+ | cytosol | - | 1154850.3.520_56.peg | -
4-Hydroxypropranolol Glucuronide beta-glucuronidase | 4-Hydroxypropranolol Glucuronide + H2O -> 4-Hydroxypropanolol + D-glucuronate | cytosol | - | 1154850.3.520_56.peg | -
4-Hydroxy Triazolam Glucuronide beta-glucuronidase | 4-Hydroxy Triazolam Glucuronide + H2O -> 4-Hydroxytriazolam + D-glucuronate | cytosol | - | 1154850.3.520_56.peg | -
4-Hydroxyvoriconazole Glucuronide beta-glucuronidase | 4-Hydroxyvoriconazole Glucuronide + H2O -> 4-Hydroxyvoriconazole + D-glucuronate + H+ | cytosol | - | 1154850.3.520_56.peg | -
5-hydroxy-fluvastatin-glucuronide beta-glucuronidase | 5-hydroxy-fluvastatin-glucuronide + H2O -> 5-hydroxy-fluvastatin + D-glucuronate | cytosol | - | 1154850.3.520_56.peg | -
5-Hydroxy-Sulfapyridine-O-Glucuronide beta-glucuronidase | 5-Hydroxy-Sulfapyridine-O-Glucuronide + H2O -> 5-Hydroxy-Sulfapyridine + D-glucuronate + H+ | cytosol | - | 1154850.3.520_56.peg | -
6-beta-OH-gliclazide-glucuronide beta-glucuronidase | 6-beta-OH-gliclazide-glucuronide + H2O -> 6-beta-OH-gliclazide + D-glucuronate | cytosol | - | 1154850.3.520_56.peg | -
6-hydroxy-fluvastatin-glucuronide beta-glucuronidase | 6-hydroxy-fluvastatin-glucuronide + H2O -> 6-hydroxy-fluvastatin + D-glucuronate | cytosol | - | 1154850.3.520_56.peg | -
7-beta-OH-gliclazide beta-glucuronidase | 7-beta-OH-gliclazide-glucuronide + H2O -> 7-beta-OH-gliclazide + D-glucuronate | cytosol | - | 1154850.3.520_56.peg | -
7-hydroxy-Efavirenz Glucuronide beta-glucuronidase | 7-hydroxy-Efavirenz Glucuronide + H2O -> 7-hydroxy-Efavirenz + D-glucuronate + H+ | cytosol | - | 1154850.3.520_56.peg | -
8 14-Dihydroxyefavirenz Glucuronide beta-glucuronidase | 8,14-Dihydroxyefavirenz Glucuronide + H2O -> 8,14-Dihydroxyefavirenz + D-glucuronate + H+ | cytosol | - | 1154850.3.520_56.peg | -
8-hydroxy-Efavirenz Glucuronide beta-glucuronidase | 8-hydroxy-Efavirenz Glucuronide + H2O -> 8-hydroxy-Efavirenz + D-glucuronate + H+ | cytosol | - | 1154850.3.520_56.peg | -
Acetaminophen glucuronide beta-glucuronidase | Acetaminophen glucuronide + H2O -> acetaminophen/ paracetamol + D-glucuronate | cytosol | - | 1154850.3.520_56.peg | -
Acetaminophen Glucuronide beta-glucuronidase | Acetaminophen Glucuronide + H2O -> acetaminophen/ paracetamol + D-glucuronate | cytosol | - | 1154850.3.520_56.peg | -
Acetyl 4-Aminobenzoylglycine Glucuronide beta-glucuronidase | Acetyl 4-Aminobenzoylglycine Glucuronide + H2O -> Acetyl 4-Aminobenzoylglycine + D-glucuronate | cytosol | - | 1154850.3.520_56.peg | -
4-Hydroxyalprazolam Glucuronide beta-glucuronidase | 4-Hydroxyalprazolam Glucuronide + H2O -> 4-Hydroxyalprazolam + D-glucuronate | cytosol | - | 1154850.3.520_56.peg | -
Alpha-Hydroxyalprazolam Glucuronide beta-glucuronidase | Alpha-Hydroxyalprazolam Glucuronide + H2O -> Alpha-Hydroxyalprazolam + D-glucuronate | cytosol | - | 1154850.3.520_56.peg | -
Desmethylalfentanil Glucuronide (AM14 Glucuronide) beta-glucuronidase | Desmethylalfentanil Glucuronide (AM14 Glucuronide) + H2O -> Desmethylalfentanil (AM14) + D-glucuronate + H+ | cytosol | - | 1154850.3.520_56.peg | -
AM1c-glucuronide (cyclosporine) beta-glucuronidase | AM1c-glucuronide (cyclosporine) + H2O -> AM1c (cyclosporine) + D-glucuronate | cytosol | - | 1154850.3.520_56.peg | -
N-(4-Hydroxyphenyl)Propanamide Glucuronide (AM5 Glucuronide) beta-glucuronidase | N-(4-Hydroxyphenyl)Propanamide Glucuronide (AM5 Glucuronide) + H2O -> N-(4-Hydroxyphenyl)Propanamide (AM5) + D-glucuronate + H+ | cytosol | - | 1154850.3.520_56.peg | -
Desmethylnoralfentanil Glucuronide (AM6 Glucuronide) beta-glucuronidase | Desmethylnoralfentanil Glucuronide (AM6 Glucuronide) + H2O -> Desmethylnoralfentanil (AM6) + D-glucuronate + H+ | cytosol | - | 1154850.3.520_56.peg | -
Carboxylamiodarone Glucuronide (M19) beta-glucuronidase | Carboxylamiodarone Glucuronide (M19) + H2O -> Carboxylamiodarone (M12) + D-glucuronate + H+ | cytosol | - | 1154850.3.520_56.peg | -
Amiodarone Glucuronide (M16) beta-glucuronidase | Amiodarone Glucuronide (M16) + H2O -> Amiodarone + D-glucuronate + H+ | cytosol | - | 1154850.3.520_56.peg | -
Amantadine M6 Glucuronide beta-glucuronidase | Amantadine M6 Glucuronide + H2O -> Oxidation Product Of M3 M6 + D-glucuronate | cytosol | - | 1154850.3.520_56.peg | -
4-Aminobenzoylglycine Glucuronide beta-glucuronidase | 4-Aminobenzoylglycine Glucuronide + H2O -> 4-Aminobenzoylglycine + D-glucuronate | cytosol | - | 1154850.3.520_56.peg | -
atorvastatin-acyl-glucuronide / G2 beta-glucuronidase | atorvastatin-acyl-glucuronide / G2 -> atorvastatin-lactone + D-glucuronate | cytosol | - | 1154850.3.520_56.peg | -
atorvastatin-ether-glucuronide -G1 beta-glucuronidase | atorvastatin-ether-glucuronide -G1 + 2 H2O -> atorvastatin-acid + 2 D-glucuronate | cytosol | - | 1154850.3.520_56.peg | -
atorvastatin-lactone-ether-glucuronide / G3 beta-glucuronidase | atorvastatin-lactone-ether-glucuronide / G3 + H2O -> atorvastatin-lactone + D-glucuronate | cytosol | - | 1154850.3.520_56.peg | -
Bis-(P-Hydroxy-Phenyl)-Pyridyl-2-Methane Glucuronide beta-glucuronidase | Bis-(P-Hydroxy-Phenyl)-Pyridyl-2-Methane Glucuronide + H2O -> (Bis-(P-Hydroxyphenyl)-Pyridyl-2-Methane + D-glucuronate + H+ | cytosol | - | 1154850.3.520_56.peg | -
BILR M10 beta-glucuronidase | BILR M10 + H2O -> BILR 355 + D-glucuronate + H+ | cytosol | - | 1154850.3.520_56.peg | -
BILR M12 beta-glucuronidase | BILR M12 + H2O -> BILR M7 + D-glucuronate + H+ | cytosol | - | 1154850.3.520_56.peg | -
BILR M15 beta-glucuronidase | BILR M15 + H2O -> BILR M14 + D-glucuronate + H+ | cytosol | - | 1154850.3.520_56.peg | -
BILR M16 beta-glucuronidase | BILR M16 + H2O -> BILR 355 + D-glucuronate + H+ | cytosol | - | 1154850.3.520_56.peg | -
Bosentan Glucuronide beta-glucuronidase | Bosentan Glucuronide + H2O -> Bosentan + D-glucuronate + H+ | cytosol | - | 1154850.3.520_56.peg | -
Benzoic Acid Glucuronide beta-glucuronidase | Benzoic Acid Glucuronide + H2O -> benzoate + D-glucuronate + H+ | cytosol | - | 1154850.3.520_56.peg | -
S-carboxy ibuprofen beta-glucuronidase | S-carboxy ibuprofen glucuronide + H2O -> S-carboxy ibuprofen + D-glucuronate + H+ | cytosol | - | 1154850.3.520_56.peg | -
Carbamazepine Glucuronide beta-glucuronidase | Carbamazepine Glucuronide + H2O -> Carbamazepine + D-glucuronate | cytosol | - | 1154850.3.520_56.peg | -
CD6168 Glucuronide beta-glucuronidase | CD6168 Glucuronide + H2O -> CD6168 + D-glucuronate + 2 H+ | cytosol | - | 1154850.3.520_56.peg | -
Chloramphenicol 3-Glucuronide beta-glucuronidase | Chloramphenicol 3-Glucuronide + H2O -> Chloramphenicol + D-glucuronate | cytosol | - | 1154850.3.520_56.peg | -
Carboxycelecoxib Glucuronide beta-glucuronidase | Carboxycelecoxib Glucuronide + H2O -> Carboxycelecoxib + D-glucuronate + H+ | cytosol | - | 1154850.3.520_56.peg | -
Celecoxib Glucuronide beta-glucuronidase | Celecoxib Glucuronide + H2O -> Celecoxib + D-glucuronate | cytosol | - | 1154850.3.520_56.peg | -
Clopidogrel Acyl-Beta-D-Glucuronide beta-glucuronidase | Clopidogrel Acyl-Beta-D-Glucuronide + H2O -> Clopidogrel Carboxylic Acid + D-glucuronate | cytosol | - | 1154850.3.520_56.peg | -
cerivastatin-M1-glucuronide beta-glucuronidase | cerivastatin-M1-glucuronide + H2O -> cerivastatin-M1 + D-glucuronate | cytosol | - | 1154850.3.520_56.peg | -
cerivastatin-M23-glucuronide beta-glucuronidase | cerivastatin-M23-glucuronide + H2O -> cerivastatin-M23 + D-glucuronate | cytosol | - | 1154850.3.520_56.peg | -
Deaminated Amiodarone Glucuronide (M14) beta-glucuronidase | Deaminated Amiodarone Glucuronide (M14) + H2O -> Deaminated Amiodarone (M5) + D-glucuronate | cytosol | - | 1154850.3.520_56.peg | -
Diclofenac Acyl Glucuronide beta-glucuronidase | Diclofenac Acyl Glucuronide + H2O -> Diclofenac + D-glucuronate + H+ | cytosol | - | 1154850.3.520_56.peg | -
Di-N-Desethylamiodarone Glucuronide Conjugate (DDEA_Glc) beta-glucuronidase | Di-N-Desethylamiodarone Glucuronide Conjugate (DDEA_Glc) + H2O -> Di-N-Desethylamiodarone (DDEA) + D-glucuronate | cytosol | - | 1154850.3.520_56.peg | -
Desmethylastemozole Glucuronide beta-glucuronidase | Desmethylastemozole Glucuronide + H2O -> Desmethylastemizole + D-glucuronate | cytosol | - | 1154850.3.520_56.peg | -
Cytidine Deaminase (Gemcitabine) | Gemcitabine + H2O + H+ -> 2,2-Difluorodeoxyuridine + Ammonium | cytosol | - | 1154850.3.629.peg | -
Digoxin 16-Glucuronide beta-glucuronidase | Digoxin 16-Glucuronide + H2O -> Digoxin + D-glucuronate + H+ | cytosol | - | 1154850.3.520_56.peg | -
Deleobuvir Glucuronide beta-glucuronidase | Deleobuvir Glucuronide + H2O -> Deleobuvir + D-glucuronate + 2 H+ | cytosol | - | 1154850.3.520_56.peg | -
Donepezil Metabolite M11 beta-glucuronidase | Donepezil Metabolite M11 + H2O -> 6-O-Desmethyldonepezil + D-glucuronate | cytosol | - | 1154850.3.520_56.peg | -
Donepezil Metabolite M12 beta-glucuronidase | Donepezil Metabolite M12 + H2O -> 5-O-Desmethyl Donepezil + D-glucuronate | cytosol | - | 1154850.3.520_56.peg | -
Donepezil Metabolite M13 beta-glucuronidase | Donepezil Metabolite M13 + H2O -> Donepezil Metabolite M9 + D-glucuronate | cytosol | - | 1154850.3.520_56.peg | -
Donepezil Metabolite M14 beta-glucuronidase | Donepezil Metabolite M14 + H2O -> Donepezil Metabolite M9 + D-glucuronate | cytosol | - | 1154850.3.520_56.peg | -
Etravarine Dihydroxylated Glucuronide beta-glucuronidase | Etravarine Dihydroxylated Glucuronide + H2O -> Etravarine Dihydroxylated (M4, M5, M6) + D-glucuronate + H+ | cytosol | - | 1154850.3.520_56.peg | -
Dihydroxyvoriconazole Glucuronide beta-glucuronidase | Dihydroxyvoriconazole Glucuronide + H2O -> Dihydroxyvoriconazole + D-glucuronate + H+ | cytosol | - | 1154850.3.520_56.peg | -
Dextrorphan O-Glucuronide beta-glucuronidase | Dextrorphan O-Glucuronide + H2O -> Dextrorphan + D-glucuronate + H+ | cytosol | - | 1154850.3.520_56.peg | -
Efavirenz Glucuronide beta-glucuronidase | Efavirenz Glucuronide + H2O -> Efavirenz + D-glucuronate + H+ | cytosol | - | 1154850.3.520_56.peg | -
Eltrombopag Glucuronide (M2) beta-glucuronidase | Eltrombopag Glucuronide (M2) + H2O -> Eltrombopag + D-glucuronate + H+ | cytosol | - | 1154850.3.520_56.peg | -
Eltrombopag M4 (Glucuronide Conjugate) beta-glucuronidase | Eltrombopag M4 (Glucuronide Conjugate) + H2O -> D-glucuronate + H+ + Sb_Y (Intermediate Of M4) | cytosol | - | 1154850.3.520_56.peg | -
Estradiol-17-glucuronide beta-glucuronidase | 17beta-estradiol 3-glucosiduronic acid + H2O -> Estradiol c + D-glucuronate + H+ | cytosol | - | 1154850.3.520_56.peg | -
Estriol-16-glucuronide beta-glucuronidase | 16-Glucuronide-estriol + H2O -> Estriol c + D-glucuronate + H+ | cytosol | - | 1154850.3.520_56.peg | -
Estrone-3-glucuronide beta-glucuronidase | estrone 3-glucosiduronic acid + H2O -> Estrone cytosol + D-glucuronate + H+ | cytosol | - | 1154850.3.520_56.peg | -
Ezetimibe Glucuronide beta-glucuronidase | Ezetimibe Glucuronide + H2O -> Ezetimibe + D-glucuronate | cytosol | - | 1154850.3.520_56.peg | -
fluvstatin-glucuronide beta-glucuronidase | fluvstatin-glucuronide + H2O -> fluvastatin + D-glucuronate | cytosol | - | 1154850.3.520_56.peg | -
des-isopropyl-dihydro-fluvastatin-tetranor-glucuronide beta-glucuronidase | des-isopropyl-dihydro-fluvastatin-tetranor-glucuronide + H2O -> des-isopropyl-dihydro-fluvastatin-tetranor + D-glucuronate | cytosol | - | 1154850.3.520_56.peg | -
Galantamine Glucuronide beta-glucuronidase | Galantamine Glucuronide + H2O -> D-glucuronate + Galantamine | cytosol | - | 1154850.3.520_56.peg | -
Gemfibrozil 1-O-Beta-Glucuronide beta-glucuronidase | Gemfibrozil 1-O-Beta-Glucuronide + H2O -> D-glucuronate + Gemfibrozil + H+ | cytosol | - | 1154850.3.520_56.peg | -
M3 Glucuronide beta-glucuronidase | M3 Glucuronide + H2O -> D-glucuronate + Gemfibrozil M3 (Benzoic Acid Metabolite) + H+ | cytosol | - | 1154850.3.520_56.peg | -
M2 Glucuronide beta-glucuronidase | M2 Glucuronide + H2O -> D-glucuronate + Gemfibrozil M2 (Benzyl Alcohol Metabolite) + H+ | cytosol | - | 1154850.3.520_56.peg | -
M1 Glucuronide beta-glucuronidase | M1 Glucuronide + H2O -> D-glucuronate + Gemfibrozil M1 (4-Ring Hydroxylated Metabolite) + H+ | cytosol | - | 1154850.3.520_56.peg | -
glucuronide-thiomethyl-acetaminophen conjugate beta-glucuronidase | glucuronide-thiomethyl-acetaminophen conjugate + H2O -> D-glucuronate + thiomethyl-conjugate-acetaminophen | cytosol | - | 1154850.3.520_56.peg | -
Hesperetin 3 7-Diglucuronide beta-glucuronidase | H2O + Hesperetin 3,7-Diglucuronide -> D-glucuronate + Hesperetin 7-O-Glucuronide (Aglycone Of Hesperidin) | cytosol | - | 1154850.3.520_56.peg | -
Hesperetin 7-O-Glucuronide (Aglycone Of Hesperidin) beta-glucuronidase | H2O + Hesperetin 7-O-Glucuronide (Aglycone Of Hesperidin) -> D-glucuronate + Hesperetin | cytosol | - | 1154850.3.520_56.peg | -
Hesperetin 3 7-Diglucuronide beta-glucuronidase | H2O + Hesperetin 3,7-Diglucuronide -> D-glucuronate + Hesperetin 3-O-Glucuronide (Aglycone Of Hesperidin) | cytosol | - | 1154850.3.520_56.peg | -
Hesperetin 3-O-Glucuronide (Aglycone Of Hesperidin) beta-glucuronidase | H2O + Hesperetin 3-O-Glucuronide (Aglycone Of Hesperidin) -> D-glucuronate + Hesperetin | cytosol | - | 1154850.3.520_56.peg | -
Hesperetin 3-O-Glucuronide 7-Sulfate beta-glucuronidase | H2O + Hesperetin 3-O-Glucuronide 7-Sulfate -> D-glucuronate + H+ + Hesperetin 7-O-Sulfate | cytosol | - | 1154850.3.520_56.peg | -
Hesperetin 7-O-Glucuronide 3-Sulfate beta-glucuronidase | H2O + Hesperetin 7-O-Glucuronide 3-Sulfate -> D-glucuronate + H+ + Hesperetin 3-O-Sulfate | cytosol | - | 1154850.3.520_56.peg | -
ibuprofen acyl glucuronide beta-glucuronidase | H2O + ibuprofen acyl glucuronide -> D-glucuronate + H+ + ibuprofen-S | cytosol | - | 1154850.3.520_56.peg | -
Indomethacin Glucuronide beta-glucuronidase | H2O + Indomethacin Glucuronide -> D-glucuronate + H+ + Indomethacin | cytosol | - | 1154850.3.520_56.peg | -
Indanyl Glucuronide M1 beta-glucuronidase | H2O + Indanyl Glucuronide M1 -> D-glucuronate + H+ + Indinavir | cytosol | - | 1154850.3.520_56.peg | -
Isosorbide 5-Mononitrate 2-Beta-D-Glucuronide beta-glucuronidase | H2O + Isosorbide 5-Mononitrate 2-Beta-D-Glucuronide -> D-glucuronate + Isosorbide 5-Mononitrate | cytosol | - | 1154850.3.520_56.peg | -
Ketoprofen Glucuronide beta-glucuronidase | H2O + Ketoprofen Glucuronide -> D-glucuronate + H+ + Ketoprofen (2-(3-Benzoylphenyl)Propionic Acid) | cytosol | - | 1154850.3.520_56.peg | -
Losartan-N1-glucuronide beta-glucuronidase | H2O + Losartan-N1-glucuronide -> D-glucuronate + H+ + Losartan | cytosol | - | 1154850.3.520_56.peg | -
Losartan-M4 (glucuronide derivative) beta-glucuronidase | H2O + Losartan-M4 (glucuronide derivative) -> D-glucuronate + H+ + Losartan-E3174/ losartan-M6 | cytosol | - | 1154850.3.520_56.peg | -
Losartan-N2-glucuronide / Losartan-M7 beta-glucuronidase | H2O + Losartan-N2-glucuronide / Losartan-M7 -> D-glucuronate + H+ + Losartan | cytosol | - | 1154850.3.520_56.peg | -
Midazolam-glucuronide beta-glucuronidase | H2O + Midazolam-Glucuronide -> D-glucuronate + H+ + Midazolam | cytosol | - | 1154850.3.520_56.peg | -
Midazolam Glucuronide beta-glucuronidase | H2O + Midazolam Glucuronide -> D-glucuronate + Midazolam | cytosol | - | 1154850.3.520_56.peg | -
Misonidazole Glucuronide beta-glucuronidase | H2O + Misonidazole Glucuronide -> D-glucuronate + Misonidazole | cytosol | - | 1154850.3.520_56.peg | -
Morphine 3-Glucuronide beta-glucuronidase | H2O + Morphine 3-Glucuronide -> D-glucuronate + H+ + Morphine | cytosol | - | 1154850.3.520_56.peg | -
Morphine 6-Glucuronide beta-glucuronidase | H2O + Morphine 6-Glucuronide -> D-glucuronate + H+ + Morphine | cytosol | - | 1154850.3.520_56.peg | -
Metronidazole Beta-D-Glucuronide beta-glucuronidase | H2O + Metronidazole Beta-D-Glucuronide -> D-glucuronate + Metronidazole | cytosol | - | 1154850.3.520_56.peg | -
Nisoldipine (M5) Glucuronide beta-glucuronidase | H2O + Nisoldipine (M5) Glucuronide -> D-glucuronate + H+ + Nisoldipine (M5) | cytosol | - | 1154850.3.520_56.peg | -
Norverapamil Glucuronide beta-glucuronidase | H2O + H+ + Norverapamil Glucuronide -> D-glucuronate + Norverapamil | cytosol | - | 1154850.3.520_56.peg | -
N-Hydroxylated Phenacetin Glucuronide beta-glucuronidase | N-Hydroxylated Phenacetin Glucuronide + H2O -> N-Hydroxylated Phenacetin + D-glucuronate | cytosol | - | 1154850.3.520_56.peg | -
O-Desmethylepigalantamine Glucuronide beta-glucuronidase | H2O + O-Desmethylepigalantamine Glucuronide -> D-glucuronate + O-Desmethylepigalantamine | cytosol | - | 1154850.3.520_56.peg | -
O-Desmethylgalantamine Glucuronide beta-glucuronidase | H2O + O-Desmethylgalantamine Glucuronide -> D-glucuronate + O-Desmethylgalantamine | cytosol | - | 1154850.3.520_56.peg | -
Etravarine Monohydroxylated Glucuronide (M7) beta-glucuronidase | H2O + Etravarine Monohydroxylated Glucuronide (M7) -> D-glucuronate + H+ + Etravarine Monohydroxylated (M1, M2, M3) | cytosol | - | 1154850.3.520_56.peg | -
Phenobarbital O-Glucuronide beta-glucuronidase | H2O + Phenobarbital O-Glucuronide -> D-glucuronate + P-Hydroxyphenobarbital | cytosol | - | 1154850.3.520_56.peg | -
3-(3-Hydroxyphenyl)Propionate Glucuronide beta-glucuronidase | H2O + 3-(3-Hydroxyphenyl)Propionate Glucuronide -> D-glucuronate + p-hydroxyphenylpropionic acid | cytosol | - | 1154850.3.520_56.peg | -
Phenacetin Glucuronide beta-glucuronidase | H2O + Phenacetin Glucuronide -> N-Hydroxylated Phenacetin + D-glucuronate | cytosol | - | 1154850.3.520_56.peg | -
Probenecid Acyl Beta-D-Glucuronide beta-glucuronidase | H2O + Probenecid Acyl Beta-D-Glucuronide -> D-glucuronate + H+ + Probenecid | cytosol | - | 1154850.3.520_56.peg | -
Prontosil Glucuronide beta-glucuronidase | H2O + Prontosil Glucuronide -> D-glucuronate + Prontosil | cytosol | - | 1154850.3.520_56.peg | -
Propranolol Glucuronide beta-glucuronidase | H2O + Propranolol Glucuronide -> D-glucuronate + Propranolol | cytosol | - | 1154850.3.520_56.peg | -
Paroxetine Mii Glucuronide beta-glucuronidase | H2O + Paroxetine Mii Glucuronide -> D-glucuronate + H+ + Paroxetine Mii | cytosol | - | 1154850.3.520_56.peg | -
Paroxetine Mi Glucuronide beta-glucuronidase | H2O + Paroxetine Mi Glucuronide -> D-glucuronate + H+ + Paroxetine Mi | cytosol | - | 1154850.3.520_56.peg | -
pitavastatin-glucuronide beta-glucuronidase | 2 H2O + pitavastatin-glucuronide -> 2 D-glucuronate + 2 H+ + pitavastatin | cytosol | - | 1154850.3.520_56.peg | -
pravastatin glucuronide beta-glucuronidase | H2O + pravastatin glucuronide -> D-glucuronate + pravastatin | cytosol | - | 1154850.3.520_56.peg | -
Lactam N-Glucuronide Of R406 beta-glucuronidase | H2O + Lactam N-Glucuronide Of R406 -> D-glucuronate + H+ + R406 | cytosol | - | 1154850.3.520_56.peg | -
Glucuronide R529 beta-glucuronidase | H2O + Glucuronide R529 -> D-glucuronate + H+ + R529 | cytosol | - | 1154850.3.520_56.peg | -
Regorafenib-glucuronide beta-glucuronidase | H2O + regorafenib-N-ß-glucuronide -> D-glucuronate + H+ + Regorafenib | cytosol | - | 1154850.3.520_56.peg | -
Repaglinide Acyl-Beta-D-Glucuronide beta-glucuronidase | H2O + Repaglinide Acyl-Beta-D-Glucuronide -> D-glucuronate + H+ + Repaglinide | cytosol | - | 1154850.3.520_56.peg | -
SKF 104557 Carbamyl Glucuronide beta-glucuronidase | H2O + SKF 104557 Carbamyl Glucuronide -> CO2 + D-glucuronate + H+ + SKF 104557 (N-Despropyl Ropinirole) | cytosol | - | 1154850.3.520_56.peg | -
SKF 96990 Glucuronide beta-glucuronidase | H2O + SKF 96990 Glucuronide -> D-glucuronate + SKF 96990 | cytosol | - | 1154850.3.520_56.peg | -
SKF 89124 Glucuronide beta-glucuronidase | H2O + SKF 89124 Glucuronide -> D-glucuronate + Hydroxy Ropinirole | cytosol | - | 1154850.3.520_56.peg | -
rosuvastatin-glucuronide beta-glucuronidase | 2 H2O + rosuvastatin-glucuronide -> 2 D-glucuronate + 2 H+ + rosuvastatin | cytosol | - | 1154850.3.520_56.peg | -
R-6-Hydroxywarfarin Glucuronate beta-glucuronidase | R-6-Hydroxywarfarin Glucuronate + H2O -> R-6-Hydroxywarfarin + D-glucuronate + 2 H+ | cytosol | - | 1154850.3.520_56.peg | -
R-7-Hydroxy Warfarin Glucuronate beta-glucuronidase | R-7-Hydroxy Warfarin Glucuronate + H2O -> R-7-Hydroxywarfarin + D-glucuronate + 2 H+ | cytosol | - | 1154850.3.520_56.peg | -
R-8-Hydroxywarfarin Glucuronate beta-glucuronidase | R-8-Hydroxywarfarin Glucuronate + H2O -> R-8-Hydroxywarfarin + D-glucuronate + 2 H+ | cytosol | - | 1154850.3.520_56.peg | -
SCH 488128 beta-glucuronidase | H2O + SCH 488128 -> Ezetimibe + D-glucuronate | cytosol | - | 1154850.3.520_56.peg | -
SCH 57871 Glucuronide beta-glucuronidase | H2O + SCH 57871 Glucuronide -> D-glucuronate + SCH 57871 | cytosol | - | 1154850.3.520_56.peg | -
Nw 1689 Acyl Glucuronide beta-glucuronidase | H2O + Nw 1689 Acyl Glucuronide -> D-glucuronate + H+ + Nw 1689 (N-Dealkylated Safinamide) | cytosol | - | 1154850.3.520_56.peg | -
Sulfathiazole Glucuronide beta-glucuronidase | H2O + Sulfathiazole Glucuronide -> D-glucuronate + Sulfathiazole | cytosol | - | 1154850.3.520_56.peg | -
simvastatin-acyl-glucuronide beta-glucuronidase | H2O + simvastatin-acyl-glucuronide -> D-glucuronate + H+ + simvastatin dihydroxy acid form | cytosol | - | 1154850.3.520_56.peg | -
2-Sulfamoylacetylphenol Glucuronide beta-glucuronidase | H2O + 2-Sulfamoylacetylphenol Glucuronide -> D-glucuronate + H+ + 2-Sulfamoylacetylphenol | cytosol | - | 1154850.3.520_56.peg | -
SN38 glucuronide beta-glucuronidase | H2O + SN38 glucuronide -> D-glucuronate + H+ + SN-38 | cytosol | - | 1154850.3.520_56.peg | -
Sulfinpyrazone Glucuronide beta-glucuronidase | H2O + Sulfinpyrazone Glucuronide -> D-glucuronate + Sulfinpyrazone | cytosol | - | 1154850.3.520_56.peg | -
Sulfinpyrazone Sulfone Glucuronide beta-glucuronidase | H2O + Sulfinpyrazone Sulfone Glucuronide -> D-glucuronate + Sulfinpyrazone Sulfone | cytosol | - | 1154850.3.520_56.peg | -
Sitagliptin M3 (Ether Glucuronide Conjugate Of A Hydroxylated Derivative) beta-glucuronidase | H2O + Sitagliptin M3 (Ether Glucuronide Conjugate Of A Hydroxylated Derivative) -> D-glucuronate + Sitagliptin | cytosol | - | 1154850.3.520_56.peg | -
Sitagliptin M4 (N-Carbomyl Glucuronide Conjugate) beta-glucuronidase | H2O + H+ + Sitagliptin M4 (N-Carbomyl Glucuronide Conjugate) -> CO2 + D-glucuronate + Sitagliptin | cytosol | - | 1154850.3.520_56.peg | -
S-4-Hydroxywarfarin Glucuronate beta-glucuronidase | S-4-Hydroxywarfarin Glucuronate + H2O -> S-4-Hydroxywarfarin + D-glucuronate + 2 H+ | cytosol | - | 1154850.3.520_56.peg | -
S-6-Hydroxywarfarin Glucuronate beta-glucuronidase | S-6-Hydroxywarfarin Glucuronate + H2O -> S-6-Hydroxywarfarin + D-glucuronate + 2 H+ | cytosol | - | 1154850.3.520_56.peg | -
N-(2-Methyl-3-Chlorophenyl)-Anthranilic Acid beta-glucuronidase | H2O + N-(2-Methyl-3-Chlorophenyl)-Anthranilic Acid -> D-glucuronate + H+ + Tolfenamic Acid | cytosol | - | 1154850.3.520_56.peg | -
Troglitazone Glucuronide beta-glucuronidase | H2O + Troglitazone Glucuronide -> D-glucuronate + Troglitazone | cytosol | - | 1154850.3.520_56.peg | -
N-(2-Hydroxymethyl-3-Chlorophenyl)-Anthranilic Acid beta-glucuronidase | H2O + N-(2-Hydroxymethyl-3-Chlorophenyl)-Anthranilic Acid -> D-glucuronate + H+ + Tolfenamic Acid 2 | cytosol | - | 1154850.3.520_56.peg | -
N-(2-Hydroxymethyl-3-Chloro-4-Hydroxyphenyl)-Anthranilic Acid beta-glucuronidase | H2O + N-(2-Hydroxymethyl-3-Chloro-4-Hydroxyphenyl)-Anthranilic Acid -> D-glucuronate + H+ + Tolfenamic Acid 2A | cytosol | - | 1154850.3.520_56.peg | -
N-(2-Formyl-3-Chlorophenyl) Anthranilic Acid beta-glucuronidase | H2O + N-(2-Formyl-3-Chlorophenyl) Anthranilic Acid -> D-glucuronate + H+ + Tolfenamic Acid 3 | cytosol | - | 1154850.3.520_56.peg | -
Tolfenamic Acid M4A beta-glucuronidase | H2O + Tolfenamic Acid M4A -> D-glucuronate + H+ + Tolfenamic Acid 1A | cytosol | - | 1154850.3.520_56.peg | -
N-(2-Methyl-3- Chloro-4-Hydroxyphenyl)-Anthranilic Acid beta-glucuronidase | H2O + N-(2-Methyl-3- Chloro-4-Hydroxyphenyl)-Anthranilic Acid -> D-glucuronate + H+ + Tolfenamic Acid 1A | cytosol | - | 1154850.3.520_56.peg | -
Tolfenamic Acid M5A beta-glucuronidase | H2O + Tolfenamic Acid M5A -> D-glucuronate + Tolfenamic Acid 1B | cytosol | - | 1154850.3.520_56.peg | -
Tolfenamic Acid M5B beta-glucuronidase | H2O + Tolfenamic Acid M5B -> D-glucuronate + N-(2-Methyl-3-Chloro-5-Hydroxyphenyl)-Anthranilic Acid | cytosol | - | 1154850.3.520_56.peg | -
N-(2-Methyl-3-Chloro-5-Hydroxyphenyl)-Anthranilic Acid beta-glucuronidase | H2O + N-(2-Methyl-3-Chloro-5-Hydroxyphenyl)-Anthranilic Acid -> D-glucuronate + H+ + Tolfenamic Acid 1B | cytosol | - | 1154850.3.520_56.peg | -
N-(2-Carboxy-3-Chlorophenyl)-Anthranilic Acid beta-glucuronidase | H2O + N-(2-Carboxy-3-Chlorophenyl)-Anthranilic Acid -> D-glucuronate + H+ + Tolfenamic Acid 4 | cytosol | - | 1154850.3.520_56.peg | -
N-(2-Methyl-3-Chloro-4-Metoxyphenyl)-Anthranilic Acid beta-glucuronidase | H2O + N-(2-Methyl-3-Chloro-4-Metoxyphenyl)-Anthranilic Acid -> D-glucuronate + H+ + Tolfenamic Acid 1X | cytosol | - | 1154850.3.520_56.peg | -
Telmisartan Glucuronide beta-glucuronidase | H2O + Telmisartan Glucuronide -> D-glucuronate + H+ + Telmisartan | cytosol | - | 1154850.3.520_56.peg | -
Tolcapone N-Acetyl Amino Glucuronide beta-glucuronidase | H2O + Tolcapone N-Acetyl Amino Glucuronide -> D-glucuronate + Tolcapone N-Acetyl Amino Metabolite | cytosol | - | 1154850.3.520_56.peg | -
Tolcapone Amine Glucuronide beta-glucuronidase | H2O + Tolcapone Amine Glucuronide -> D-glucuronate + Tolcapone Amine Derivative | cytosol | - | 1154850.3.520_56.peg | -
Tolcapone 3-Beta-D-Glucuronide beta-glucuronidase | H2O + Tolcapone 3-Beta-D-Glucuronide -> D-glucuronate + Tolcapone | cytosol | - | 1154850.3.520_56.peg | -
Tempol 1-O-Glucuronide And 4-O-Glucoside beta-glucuronidase | H2O + Tempol 1-O-Glucuronide And 4-O-Glucoside -> D-glucuronate + H+ + Tempol 4-O-Glucoside | cytosol | - | 1154850.3.520_56.peg | -
Tempol 4-O-Glucuronide beta-glucuronidase | H2O + Tempol 4-O-Glucuronide -> D-glucuronate + H+ + Tempol Hydroxylamine | cytosol | - | 1154850.3.520_56.peg | -
thiomethyl-sulphoxide-acetaminophen-glucuronide beta-glucuronidase | H2O + thiomethyl-sulphoxide-acetaminophen-glucuronide -> D-glucuronate + thiomethyl-sulphoxide-conjugate-acetaminophen | cytosol | - | 1154850.3.520_56.peg | -
Eltrombopag M3 (Glucuronide Conjugate) beta-glucuronidase | 2 S-Adenosyl-L-homocysteine + Eltrombopag M3 (Glucuronide Conjugate) + 4 H+ + 2 NADH -> 2 S-Adenosyl-L-methionine + D-glucuronate + 2 NAD+ + Sb-611855 (Intermediate Of M3) | cytosol | - | 1154850.3.520_56.peg | -
glucuronide-conjugate of 3-methoxy-acetaminophen beta-glucuronidase | S-Adenosyl-L-methionine + glucuronide-conjugate of 3-methoxy-acetaminophen + H2O -> 3-methoxy-acetaminophen + S-Adenosyl-L-homocysteine + D-glucuronate + H+ | cytosol | - | 1154850.3.520_56.peg | -

Genes: 1154850.3.520_56.peg, 1154850.3.629.peg